MEint1953Balanced (celawson87/reverseEcology): Reactions with no subsystem
Organism: an organism or community that the file does not name
5 reactions and 4 genes.

- ATP + UDP-N-acetylmuramoyl-L-alanyl-D-gamma-glutamyl-meso-2-6-diaminopimelate + Ala-Ala → H+ + Phosphate + ADP + UDP-N-acetylmuramoyl-L-alanyl-D-glutamyl-6-carboxy-L-lysyl-D-alanyl- D-alanine in the cytoplasm. UDP-N-acetylmuramoyl-L-alanyl-D-glutamyl-meso-2,6- (EC 6.3.2.10, 6.3.2.15), encoded by kb|g.236103.CDS.105.
- H2O [cytoplasm] + ATP [cytoplasm] + Cd2+ [cytoplasm] → H+ [cytoplasm] + Phosphate [cytoplasm] + ADP [cytoplasm] + Cd2+ [extracellular]. cadmium transport out via ABC system (EC 3.6.3.3, 3.6.3.46, 3.A.3.-.-), encoded by kb|g.236103.CDS.378 or kb|g.236103.CDS.24.
- H2O [cytoplasm] + ATP [cytoplasm] + Hg2+ [cytoplasm] → H+ [cytoplasm] + Phosphate [cytoplasm] + ADP [cytoplasm] + Hg2+ [extracellular]. Mercury (Hg+2) ABC transporter, encoded by kb|g.236103.CDS.378 or kb|g.236103.CDS.24.
- H2O [cytoplasm] + ATP [cytoplasm] + Pb [cytoplasm] → H+ [cytoplasm] + Phosphate [cytoplasm] + ADP [cytoplasm] + Pb [extracellular]. Lead (Pb+2) ABC transporter, encoded by kb|g.236103.CDS.378 or kb|g.236103.CDS.24.
- O2 + Glycolate → Glyoxalate + H2O2 in the cytoplasm. (S)-2-Hydroxy-acid:oxygen 2-oxidoreductase (EC 1.1.3.15), encoded by unknown gene and kb|g.236103.CDS.187.

Genes: kb|g.236103.CDS.105, kb|g.236103.CDS.378, kb|g.236103.CDS.24, kb|g.236103.CDS.187